blankName (saracardoso/Metabolic_Models): Peptide metabolism (part 1 of 2)
Organism: Homo sapiens
242 reactions.

- 2 H2O + Alanyl-Arginyl-Cysteine -> alanine + arginine + cysteine in the cytosol. Metabolism (Formation/Degradation) of AlaArgCys, no gene assigned. Closed in the default model.
- arginine + D-alanyl-D-alanine -> H2O + Arginyl-Alanyl-Alanine in the cytosol. Metabolism (Formation/Degradation) of ArgAlaAla, no gene assigned. Closed in the default model.
- arginine + Glycyl-Glycine -> H2O + Arginyl-Glycyl-Glycine in the cytosol. Metabolism (Formation/Degradation) of ArgGlyGly, no gene assigned. Closed in the default model.
- 2 H2O + Alanyl-Arginyl-Glycine -> alanine + arginine + glycine in the cytosol. Metabolism (Formation/Degradation) of AlaArgGly, no gene assigned. Closed in the default model.
- 2 H2O + Alanyl-Asparaginyl-Leucine -> alanine + asparagine + leucine in the cytosol. Metabolism (Formation/Degradation) of AlaAsnLeu, no gene assigned. Closed in the default model.
- 2 H2O + Alanyl-Glycyl-Lysine -> alanine + glycine + lysine in the cytosol. Metabolism (Formation/Degradation) of AlaGlyLys, no gene assigned. Closed in the default model.
- 2 H2O + Alanyl-Histidyl-Alanine -> 2 alanine + histidine in the cytosol. Metabolism (Formation/Degradation) of AlaHisAla, no gene assigned. Closed in the default model.
- 2 H2O + Alanyl-Lysine-Threonine -> alanine + lysine + threonine in the cytosol. Metabolism (Formation/Degradation) of AlaLysThr, no gene assigned. Closed in the default model.
- 2 H2O + Arginyl-Alanine-Phenylalanine -> alanine + arginine + phenylalanine in the cytosol. Metabolism (Formation/Degradation) of ArgAlaPhe, no gene assigned. Closed in the default model.
- 2 H2O + Arginyl-Alanyl-Threonine -> alanine + arginine + threonine in the cytosol. Metabolism (Formation/Degradation) of ArgAlaThr, no gene assigned. Closed in the default model.
- H2O + Arginyl-Arginine -> 2 arginine in the cytosol. Metabolism (Formation/Degradation) of ArgArg, no gene assigned. Closed in the default model.
- 2 H2O + Arginyl-Arginyl-Lysine -> 2 arginine + lysine in the cytosol. Metabolism (Formation/Degradation) of ArgArgLys, no gene assigned. Closed in the default model.
- 2 H2O + Arginyl-Arginyl-Metheonine -> 2 arginine + methionine in the cytosol. Metabolism (Formation/Degradation) of ArgArgMet, no gene assigned. Closed in the default model.
- 2 H2O + Arginyl-Cystinyl-Glycine -> arginine + cysteine + glycine in the cytosol. Metabolism (Formation/Degradation) of ArgCysGly, no gene assigned. Closed in the default model.
- 2 H2O + Arginyl-Cystinyl-Serine -> arginine + cysteine + serine in the cytosol. Metabolism (Formation/Degradation) of ArgCysSer, no gene assigned. Closed in the default model.
- 2 H2O + Arginyl-Glutamyl-Glutamate -> arginine + 2 glutamate in the cytosol. Metabolism (Formation/Degradation) of ArgGluGlu, no gene assigned. Closed in the default model.
- 2 H2O + Arginyl-Glutamyl-Proline -> arginine + glutamate + proline in the cytosol. Metabolism (Formation/Degradation) of ArgGluPro, no gene assigned. Closed in the default model.
- 2 H2O + Arginyl-Histidyl-Threonine -> arginine + histidine + threonine in the cytosol. Metabolism (Formation/Degradation) of ArgHisThr, no gene assigned. Closed in the default model.
- 2 H2O + Arginyl-Leucyl-Phenylalanine -> arginine + leucine + phenylalanine in the cytosol. Metabolism (Formation/Degradation) of ArgLeuPhe, no gene assigned. Closed in the default model.
- 2 H2O + Arginyl-Lysyl-Aspartate -> arginine + aspartate + lysine in the cytosol. Metabolism (Formation/Degradation) of ArgLysAsp, no gene assigned. Closed in the default model.
- 2 H2O + Arginyl-Phenylalanine-Arginine -> 2 arginine + phenylalanine in the cytosol. Metabolism (Formation/Degradation) of ArgPheArg, no gene assigned. Closed in the default model.
- 2 H2O + Arginyl-Prolyl-Methionine -> arginine + methionine + proline in the cytosol. Metabolism (Formation/Degradation) of ArgProMet, no gene assigned. Closed in the default model.
- 2 H2O + Arginyl-Prolyl-Threonine -> arginine + proline + threonine in the cytosol. Metabolism (Formation/Degradation) of ArgProThr, no gene assigned. Closed in the default model.
- 2 H2O + Arginyl-Seryl-Serine -> arginine + 2 serine in the cytosol. Metabolism (Formation/Degradation) of ArgSerSer, no gene assigned. Closed in the default model.
- 2 H2O + Argtyrval -> arginine + tyrosine + valine in the cytosol. Metabolism (Formation/Degradation) of ArgtyrVal, no gene assigned. Closed in the default model.
- 2 H2O + Arginyl-Valyl-Cysteine -> arginine + cysteine + valine in the cytosol. Metabolism (Formation/Degradation) of ArgValCys, no gene assigned. Closed in the default model.
- 2 H2O + Arginyl-Valyl-Tryptophan -> arginine + tryptophan + valine in the cytosol. Metabolism (Formation/Degradation) of ArgValTrp, no gene assigned. Closed in the default model.
- tryptophan + Glycylleucine -> H2O + Tryptophanyl-Glycyl-Leucine in the cytosol. Metabolism (Formation/Degradation) of TrpGlyLeu, no gene assigned. Closed in the default model.
- tryptophan + Glycyl-Phenylalanine -> H2O + Tryptophanyl-Glycyl-Phenylalanine in the cytosol. Metabolism (Formation/Degradation) of TrpGlyPhe, no gene assigned. Closed in the default model.
- tryptophan + L-Prolinylglycine -> H+ + H2O + Tryptophanyl-Prolyl-Glycine in the cytosol. Metabolism (Formation/Degradation) of TrpProGly, no gene assigned. Closed in the default model.
- 2 H2O + Asparaginyl-Asparaginyl-Arginine -> arginine + 2 asparagine in the cytosol. Metabolism (Formation/Degradation) of AsnAsnArg, no gene assigned. Closed in the default model.
- 2 H2O + Asparaginyl-Cysteinyl-Cysteine -> asparagine + 2 cysteine in the cytosol. Metabolism (Formation/Degradation) of AsnCysCys, no gene assigned. Closed in the default model.
- 2 H2O + Asparaginyl-Methionyl-Proline -> asparagine + methionine + proline in the cytosol. Metabolism (Formation/Degradation) of AsnMetPro, no gene assigned. Closed in the default model.
- 2 H2O + Asparaginyl-Phenylalanyl-Aspartate -> asparagine + aspartate + phenylalanine in the cytosol. Metabolism (Formation/Degradation) of AsnPheAsp, no gene assigned. Closed in the default model.
- 2 H2O + Asparaginyl-Phenylalanyl-Cysteine -> asparagine + cysteine + phenylalanine in the cytosol. Metabolism (Formation/Degradation) of AsnPheCys, no gene assigned. Closed in the default model.
- 2 H2O + Asparaginyl-Tyrosyl-Glycine -> asparagine + glycine + tyrosine in the cytosol. Metabolism (Formation/Degradation) of AsntyrGly, no gene assigned. Closed in the default model.
- 2 H2O + Asparaginyl-Tyrosyl-Phenylalanine -> asparagine + phenylalanine + tyrosine in the cytosol. Metabolism (Formation/Degradation) of AsntyrPhe, no gene assigned. Closed in the default model.
- 2 H2O + Asparaginyl-Tyrosyl-Threonine -> asparagine + threonine + tyrosine in the cytosol. Metabolism (Formation/Degradation) of AsntyrThr, no gene assigned. Closed in the default model.
- 2 H2O + Asparaginyl-Alanyl-Arginine -> alanine + arginine + aspartate in the cytosol. Metabolism (Formation/Degradation) of AspAlaArg, no gene assigned. Closed in the default model.
- 2 H2O + Aspartyl-Asparaginyl-Glutamate -> asparagine + aspartate + glutamate in the cytosol. Metabolism (Formation/Degradation) of AspAsnGlu, no gene assigned. Closed in the default model.
- H2O + Aspartyl-Glutamate -> aspartate + glutamate in the cytosol. Metabolism (Formation/Degradation) of AspGlu, no gene assigned. Closed in the default model.
- 2 H2O + Aspartyl-Glutamyl-Proline -> aspartate + glutamate + proline in the cytosol. Metabolism (Formation/Degradation) of AspGluPro, no gene assigned. Closed in the default model.
- 2 H2O + Aspartyl-Glutamyl-Tryptophan -> aspartate + glutamate + tryptophan in the cytosol. Metabolism (Formation/Degradation) of AspGluTrp, no gene assigned. Closed in the default model.
- 2 H2O + Aspartyl-Histidyl-Cysteine -> aspartate + cysteine + histidine in the cytosol. Metabolism (Formation/Degradation) of AspHisCys, no gene assigned. Closed in the default model.
- 2 H2O + Aspartyl-Histidyl-Proline -> aspartate + histidine + proline in the cytosol. Metabolism (Formation/Degradation) of AspHisPro, no gene assigned. Closed in the default model.
- 2 H2O + Aspartyl-Lysyl-Glutamate -> aspartate + glutamate + lysine in the cytosol. Metabolism (Formation/Degradation) of AspLysGlu, no gene assigned. Closed in the default model.
- 2 H2O + Aspartyl-Lysyl-Histidine -> aspartate + histidine + lysine in the cytosol. Metabolism (Formation/Degradation) of AspLysHis, no gene assigned. Closed in the default model.
- 2 H2O + Aspartyl-Methionyl-Aspartate -> 2 aspartate + methionine in the cytosol. Metabolism (Formation/Degradation) of AspMetAsp, no gene assigned. Closed in the default model.
- 2 H2O + Aspartyl-Prolyl-Lysine -> aspartate + lysine + proline in the cytosol. Metabolism (Formation/Degradation) of AspProLys, no gene assigned. Closed in the default model.
- 2 H2O + Aspartyl-Valyl-Asparagine -> asparagine + aspartate + valine in the cytosol. Metabolism (Formation/Degradation) of AspValAsn, no gene assigned. Closed in the default model.
- 2 H2O + Cystyl-Asparaginyl-Methionine -> asparagine + cysteine + methionine in the cytosol. Metabolism (Formation/Degradation) of CysAsnMet, no gene assigned. Closed in the default model.
- 2 H2O + Cystyl-Aspartyl-Phenylalanine -> aspartate + cysteine + phenylalanine in the cytosol. Metabolism (Formation/Degradation) of CysAspPhe, no gene assigned. Closed in the default model.
- H2O + Cystyl-Cysteine -> 2 cysteine in the cytosol. Metabolism (Formation/Degradation) of CysCys, no gene assigned. Closed in the default model.
- 2 H2O + Cystyl-Glutaminyl-Methionine -> cysteine + glutamine + methionine in the cytosol. Metabolism (Formation/Degradation) of CysGlnMet, no gene assigned. Closed in the default model.
- 2 H2O + Cystyl-Glutamyl-Histidine -> cysteine + glutamate + histidine in the cytosol. Metabolism (Formation/Degradation) of CysGluHis, no gene assigned. Closed in the default model.
- 2 H2O + Cystyl-Glutamyl-Tryptophan -> cysteine + glutamate + tryptophan in the cytosol. Metabolism (Formation/Degradation) of CysGluTrp, no gene assigned. Closed in the default model.
- 2 H2O + Cystyl-Leucyl-Threonine -> cysteine + leucine + threonine in the cytosol. Metabolism (Formation/Degradation) of CysLeuThr, no gene assigned. Closed in the default model.
- 2 H2O + Cystyl-Seryl-Methionine -> cysteine + methionine + serine in the cytosol. Metabolism (Formation/Degradation) of CysSerMet, no gene assigned. Closed in the default model.
- 2 H2O + Cystyl-Tyrosyl-Asparagine -> asparagine + cysteine + tyrosine in the cytosol. Metabolism (Formation/Degradation) of CystyrAsn, no gene assigned. Closed in the default model.
- 2 H2O + Glutaminyl-Asparaginyl-Glutamine -> asparagine + 2 glutamine in the cytosol. Metabolism (Formation/Degradation) of GlnAsnGln, no gene assigned. Closed in the default model.
- 2 H2O + Glutaminyl-Histidyl-Histidine -> glutamine + 2 histidine in the cytosol. Metabolism (Formation/Degradation) of GlnHisHis, no gene assigned. Closed in the default model.
- 2 H2O + Glutaminyl-Histidyl-Lysine -> glutamine + histidine + lysine in the cytosol. Metabolism (Formation/Degradation) of GlnHisLys, no gene assigned. Closed in the default model.
- 2 H2O + Glutaminyl-Lysyl-Lysine -> glutamine + 2 lysine in the cytosol. Metabolism (Formation/Degradation) of GlnLysLys, no gene assigned. Closed in the default model.
- 2 H2O + Glutaminyl-Lysyl-Tryptophan -> glutamine + lysine + tryptophan in the cytosol. Metabolism (Formation/Degradation) of GlnLysTrp, no gene assigned. Closed in the default model.
- 2 H2O + Glutaminyl-Prolyl-Glutamate -> glutamate + glutamine + proline in the cytosol. Metabolism (Formation/Degradation) of GlnProGlu, no gene assigned. Closed in the default model.
- 2 H2O + Glutaminyl-Tryptophanyl-Glutamate -> glutamate + glutamine + tryptophan in the cytosol. Metabolism (Formation/Degradation) of GlnTrpGlu, no gene assigned. Closed in the default model.
- 2 H2O + Glutaminyl-Tyrosyl-Leucine -> glutamine + leucine + tyrosine in the cytosol. Metabolism (Formation/Degradation) of GlntyrLeu, no gene assigned. Closed in the default model.
- 2 H2O + Glutaminyl-Arginyl-Leucine -> arginine + glutamate + leucine in the cytosol. Metabolism (Formation/Degradation) of GluArgLeu, no gene assigned. Closed in the default model.
- 2 H2O + Glutaminyl-Asparaginyl-Leucine -> asparagine + glutamate + leucine in the cytosol. Metabolism (Formation/Degradation) of GluAsnLeu, no gene assigned. Closed in the default model.
- H2O + Glutamyl-Glutamate -> 2 glutamate in the cytosol. Metabolism (Formation/Degradation) of GluGlu, no gene assigned. Closed in the default model.
- 2 H2O + Glutamyl-Isoleucyl-Lysine -> glutamate + isoleucine + lysine in the cytosol. Metabolism (Formation/Degradation) of GluIleLys, no gene assigned. Closed in the default model.
- H2O + Glutamyl-Leucine -> glutamate + leucine in the cytosol. Metabolism (Formation/Degradation) of GluLeu, no gene assigned. Closed in the default model.
- H2O + Glutamyl-Methionine -> glutamate + methionine in the cytosol. Metabolism (Formation/Degradation) of GluMet, no gene assigned. Closed in the default model.
- 2 H2O + Glutamyl-Methioninyl-Histidine -> glutamate + histidine + methionine in the cytosol. Metabolism (Formation/Degradation) of GluMetHis, no gene assigned. Closed in the default model.
- H2O + Glutamyl-Threonine -> glutamate + threonine in the cytosol. Metabolism (Formation/Degradation) of GluThr, no gene assigned. Closed in the default model.
- 2 H2O + Glutamyl-Threonyl-Lysine -> glutamate + lysine + threonine in the cytosol. Metabolism (Formation/Degradation) of GluThrLys, no gene assigned. Closed in the default model.
- 2 H2O + Glutamyl-Tryptophanyl-Alanine -> alanine + glutamate + tryptophan in the cytosol. Metabolism (Formation/Degradation) of GluTrpAla, no gene assigned. Closed in the default model.
- 2 H2O + Glycyl-Histidyl-Asparagine -> asparagine + glycine + histidine in the cytosol. Metabolism (Formation/Degradation) of GlyHisAsn, no gene assigned. Closed in the default model.
- 2 H2O + Glycyl-Histidyl-Lysine -> glycine + histidine + lysine in the cytosol. Metabolism (Formation/Degradation) of GlyHisLys, no gene assigned. Closed in the default model.
- 2 H2O + Glycyl-Lysyl-Cysteine -> cysteine + glycine + lysine in the cytosol. Metabolism (Formation/Degradation) of GlyLysCys, no gene assigned. Closed in the default model.
- 2 H2O + Glycyl-Lysyl-Phenylalanine -> glycine + lysine + phenylalanine in the cytosol. Metabolism (Formation/Degradation) of GlyLysPhe, no gene assigned. Closed in the default model.
- 2 H2O + Glycyl-Tyrosyl-Lysine -> glycine + lysine + tyrosine in the cytosol. Metabolism (Formation/Degradation) of GlytyrLys, no gene assigned. Closed in the default model.
- 2 H2O + Glycyl-Valyl-Histidine -> glycine + histidine + valine in the cytosol. Metabolism (Formation/Degradation) of GlyValHis, no gene assigned. Closed in the default model.
- 2 H2O + Histidyl-Arginyl-Cysteine -> arginine + cysteine + histidine in the cytosol. Metabolism (Formation/Degradation) of HisArgCys, no gene assigned. Closed in the default model.
- 2 H2O + Histidyl-Arginyl-Serine -> arginine + histidine + serine in the cytosol. Metabolism (Formation/Degradation) of HisArgSer, no gene assigned. Closed in the default model.
- H2O + Histidyl-Aspartate -> aspartate + histidine in the cytosol. Metabolism (Formation/Degradation) of HisAsp, no gene assigned. Closed in the default model.
- 2 H2O + Histidyl-Cystyl-Cysteine -> 2 cysteine + histidine in the cytosol. Metabolism (Formation/Degradation) of HisCysCys, no gene assigned. Closed in the default model.
- 2 H2O + Histidyl-Glutaminyl-Alanine -> alanine + glutamine + histidine in the cytosol. Metabolism (Formation/Degradation) of HisGlnAla, no gene assigned. Closed in the default model.
- H2O + Histidyl-Glutamate -> glutamate + histidine in the cytosol. Metabolism (Formation/Degradation) of HisGlu, no gene assigned. Closed in the default model.
- 2 H2O + Histidyl-Glutamyl-Glutamine -> glutamate + glutamine + histidine in the cytosol. Metabolism (Formation/Degradation) of HisGluGln, no gene assigned. Closed in the default model.
- 2 H2O + Histidyl-Lysyl-Lysine -> glycine + histidine + lysine in the cytosol. Metabolism (Formation/Degradation) of HisGlyLys, no gene assigned. Closed in the default model.
- 2 H2O + Histidyl-Histidyl-Lysine -> 2 histidine + lysine in the cytosol. Metabolism (Formation/Degradation) of HisHisLys, no gene assigned. Closed in the default model.
- 2 H2O + Histidyl-Lysyl-Alanine -> alanine + histidine + lysine in the cytosol. Metabolism (Formation/Degradation) of HisLysAla, no gene assigned. Closed in the default model.
- 2 H2O + Histidyl-Lysyl-Glutamate -> glutamate + histidine + lysine in the cytosol. Metabolism (Formation/Degradation) of HisLysGlu, no gene assigned. Closed in the default model.
- 2 H2O + Histidyl-Lysyl-Isoleucine -> histidine + isoleucine + lysine in the cytosol. Metabolism (Formation/Degradation) of HisLysIle, no gene assigned. Closed in the default model.
- 2 H2O + Histidyl-Lysyl-Threonine -> histidine + lysine + threonine in the cytosol. Metabolism (Formation/Degradation) of HisLysThr, no gene assigned. Closed in the default model.
- 2 H2O + Histidyl-Lysyl-Valine -> histidine + lysine + valine in the cytosol. Metabolism (Formation/Degradation) of HisLysVal, no gene assigned. Closed in the default model.
- H2O + Histidyl-Methionine -> histidine + methionine in the cytosol. Metabolism (Formation/Degradation) of HisMet, no gene assigned. Closed in the default model.
- 2 H2O + Histidyl-Methionyl-Glutamine -> glutamine + histidine + methionine in the cytosol. Metabolism (Formation/Degradation) of HisMetGln, no gene assigned. Closed in the default model.
- 2 H2O + Histidyl-Phenylalanyl-Arginine -> arginine + histidine + phenylalanine in the cytosol. Metabolism (Formation/Degradation) of HisPheArg, no gene assigned. Closed in the default model.
- 2 H2O + Histidyl-Prolyl-Lysine -> histidine + lysine + proline in the cytosol. Metabolism (Formation/Degradation) of HisProLys, no gene assigned. Closed in the default model.
- 2 H2O + Histidyl-Tryptophanyl-Histidine -> 2 histidine + tryptophan in the cytosol. Metabolism (Formation/Degradation) of HisTrpHis, no gene assigned. Closed in the default model.
- 2 H2O + Isoleucyl-Arginyl-Isoleucine -> arginine + 2 isoleucine in the cytosol. Metabolism (Formation/Degradation) of IleArgIle, no gene assigned. Closed in the default model.
- 2 H2O + Isoleucyl-Asparaginyl-Histidine -> asparagine + histidine + isoleucine in the cytosol. Metabolism (Formation/Degradation) of IleAsnHis, no gene assigned. Closed in the default model.
- H2O + Isolecyl-Aspartate -> aspartate + isoleucine in the cytosol. Metabolism (Formation/Degradation) of IleAsp, no gene assigned. Closed in the default model.
- 2 H2O + Isolecyl-Glutaminyl-Glutamate -> glutamate + glutamine + isoleucine in the cytosol. Metabolism (Formation/Degradation) of IleGlnGlu, no gene assigned. Closed in the default model.
- 2 H2O + Isolecyl-Glycyl-Arginine -> arginine + glycine + isoleucine in the cytosol. Metabolism (Formation/Degradation) of IleGlyArg, no gene assigned. Closed in the default model.
- 2 H2O + Isolecyl-Prolyl-Lysine -> isoleucine + lysine + proline in the cytosol. Metabolism (Formation/Degradation) of IleProLys, no gene assigned. Closed in the default model.
- 2 H2O + Isolecyl-Seryl-Arginine -> arginine + isoleucine + serine in the cytosol. Metabolism (Formation/Degradation) of IleSerArg, no gene assigned. Closed in the default model.
- 2 H2O + Isolecyl-Tryptophanyl-Tyrosine -> isoleucine + tryptophan + tyrosine in the cytosol. Metabolism (Formation/Degradation) of IleTrptyr, no gene assigned. Closed in the default model.
- 2 H2O + Leucyl-Alanyl-Arginine -> alanine + arginine + leucine in the cytosol. Metabolism (Formation/Degradation) of LeuAlaArg, no gene assigned. Closed in the default model.
- 2 H2O + Leucyl-Asparaginyl-Aspartate -> asparagine + aspartate + leucine in the cytosol. Metabolism (Formation/Degradation) of LeuAsnAsp, no gene assigned. Closed in the default model.
- 2 H2O + Leucyl-Aspartyl-Lysine -> aspartate + leucine + lysine in the cytosol. Metabolism (Formation/Degradation) of LeuAspLys, no gene assigned. Closed in the default model.
- 2 H2O + Leucyl-Leucyl-Tryptophan -> 2 leucine + tryptophan in the cytosol. Metabolism (Formation/Degradation) of LeuLeuTrp, no gene assigned. Closed in the default model.
- H2O + Leucyl-Proline -> leucine + proline in the cytosol. Metabolism (Formation/Degradation) of LeuPro, no gene assigned. Closed in the default model.
- 2 H2O + Leucyl-Prolyl-Arginine -> arginine + leucine + proline in the cytosol. Metabolism (Formation/Degradation) of LeuProArg, no gene assigned. Closed in the default model.
- 2 H2O + Leucyl-Seryl-Tryptophan -> leucine + serine + tryptophan in the cytosol. Metabolism (Formation/Degradation) of LeuSerTrp, no gene assigned. Closed in the default model.
- H2O + Leucyl-Tryptophan -> leucine + tryptophan in the cytosol. Metabolism (Formation/Degradation) of LeuTrp, no gene assigned. Closed in the default model.
- 2 H2O + Leucyl-Tryptophanyl-Arginine -> arginine + leucine + tryptophan in the cytosol. Metabolism (Formation/Degradation) of LeuTrpArg, no gene assigned. Closed in the default model.
- 2 H2O + Leucyl-Tyrosyl-Tyrosine -> leucine + 2 tyrosine in the cytosol. Metabolism (Formation/Degradation) of Leutyrtyr, no gene assigned. Closed in the default model.
- H2O + Leucyl-Valine -> leucine + valine in the cytosol. Metabolism (Formation/Degradation) of LeuVal, no gene assigned. Closed in the default model.
- H+ + 2 H2O + Lysyl-Arginyl-Leucine -> arginine + leucine + lysine in the cytosol. Metabolism (Formation/Degradation) of LysArgLeu, no gene assigned. Closed in the default model.